One subsystem of sf301 (PaulineGHG/aucomana), a genome-scale metabolic model of an organism or community that the file does not name: 9 reactions and 13 genes.

- NADP+ + L-aspartate 4-semialdehyde + phosphate ⇌ L-aspartyl-4-phosphate + NADPH + H+ in the cytosol. aspartate-semialdehyde dehydrogenase, encoded by (SF2395) or (SF3456).
- L-aspartate + ATP → L-aspartyl-4-phosphate + ADP in the cytosol. aspartokinase III, encoded by (SF4181) or (SF0002) or (SF4018) or (SF2503).
- pyruvate + L-aspartate 4-semialdehyde → (2S,4S)-4-hydroxy-2,3,4,5-tetrahydrodipicolinate + H2O + H+ in the cytosol. dihydrodipicolinate synthase, encoded by SF2521.
- (2S,4S)-4-hydroxy-2,3,4,5-tetrahydrodipicolinate + NAD(P)H + H+ → (S)-2,3,4,5-tetrahydrodipicolinate + NAD(P)+ + H2O in the cytosol. dihydrodipicolinate reductase, encoded by SF0028.
- (S)-2,3,4,5-tetrahydrodipicolinate + H2O + succinyl-CoA → N-succinyl-2-amino-6-ketopimelate + CoA in the cytosol. 2,3,4,5-tetrahydropyridine-2-carboxylate N-succinyltransferase, encoded by SF0156.
- L-glutamate + N-succinyl-2-amino-6-ketopimelate → 2-oxoglutarate + N-succinyl-L,L-2,6-diaminopimelate in the cytosol. N-Succinyl-L-2,6-diaminoheptanedioate:2-ocoglytarate, encoded by SF3378.
- H2O + N-succinyl-L,L-2,6-diaminopimelate → L,L-diaminopimelate + succinate in the cytosol. N-succinyl-diaminopimelate deacylase, encoded by SF2514.
- L,L-diaminopimelate ⇌ meso-diaminopimelate in the cytosol. diaminopimelate epimerase, encoded by SF3887.
- meso-diaminopimelate + H+ → L-lysine + CO2 in the cytosol. diaminopimelate decarboxylase, encoded by SF2848.

Subsystem: L-lysine biosynthesis I